One subsystem of Pseudomonas_putida_KT2440_SEED_model (yw595/SEED), a genome-scale metabolic model of Pseudomonas putida KT2440: 17 reactions and 5 genes.
The model file names no subsystems; reactions are grouped by the subsystem or pathway that their identifiers have in BiGG, VMH, KEGG or MetaCyc, so a group may be only a fragment of its pathway.

1. (S)-Hydroxyhexanoyl-CoA hydro-lyase, EC 4.2.1.17
   (S)-Hydroxyhexanoyl-CoA <=> H2O + (2E)-Hexenoyl-CoA  (cytosol)
   Genes: (peg.2196) or (peg.2115)

2. (S)-Hydroxyoctanoyl-CoA hydro-lyase, EC 4.2.1.17
   (S)-Hydroxyoctanoyl-CoA <=> H2O + (2E)-Octenoyl-CoA  (cytosol)
   Genes: (peg.2196) or (peg.2115)

3. (S)-Hydroxydecanoyl-CoA hydro-lyase, EC 4.2.1.17
   (S)-Hydroxydecanoyl-CoA <=> H2O + (2E)-Decenoyl-CoA  (cytosol)
   Genes: (peg.2196) or (peg.2115)

4. (S)-3-Hydroxydodecanoyl-CoA hydro-lyase, EC 4.2.1.17
   (S)-3-Hydroxydodecanoyl-CoA <=> H2O + (2E)-Dodecenoyl-CoA  (cytosol)
   Genes: (peg.2196) or (peg.2115)

5. (S)-3-Hydroxytetradecanoyl-CoA hydro-lyase, EC 4.2.1.17
   (S)-3-Hydroxytetradecanoyl-CoA <=> H2O + (2E)-Tetradecenoyl-CoA  (cytosol)
   Genes: (peg.2196) or (peg.2115)

6. (S)-3-Hydroxyhexadecanoyl-CoA hydro-lyase, EC 4.2.1.17
   (S)-3-Hydroxyhexadecanoyl-CoA <=> H2O + (2E)-Hexadecenoyl-CoA  (cytosol)
   Genes: (peg.2196) or (peg.2115)

7. (S)-Hydroxyhexanoyl-CoA:NAD+ oxidoreductase, EC 1.1.1.35
   NAD + (S)-Hydroxyhexanoyl-CoA <=> NADH + H+ + 3-Oxohexanoyl-CoA  (cytosol)
   Genes: (peg.2115) or (peg.2193)

8. Acetyl-CoA:acetyl-CoA C-acetyltransferase, EC 2.3.1.9
   Acetyl-CoA + Butyryl-CoA <=> CoA + 3-Oxohexanoyl-CoA  (cytosol)
   Genes: (peg.2116) or (peg.2194)

9. (S)-Hydroxyoctanoyl-CoA:NAD+ oxidoreductase, EC 1.1.1.35
   NAD + (S)-Hydroxyoctanoyl-CoA <=> NADH + H+ + 3-Oxooctanoyl-CoA  (cytosol)
   Genes: (peg.2115) or (peg.2193)

10. (S)-Hydroxydecanoyl-CoA:NAD+ oxidoreductase, EC 1.1.1.35
   NAD + (S)-Hydroxydecanoyl-CoA <=> NADH + H+ + 3-Oxodecanoyl-CoA  (cytosol)
   Genes: (peg.2115) or (peg.2193)

11. Octanoyl-CoA:acetyl-CoA C-acyltransferase, EC 2.3.1.16
   Acetyl-CoA + Octanoyl-CoA <=> CoA + 3-Oxodecanoyl-CoA  (cytosol)
   Genes: peg.2116

12. (S)-3-Hydroxydodecanoyl-CoA:NAD+ oxidoreductase, EC 1.1.1.35
   NAD + (S)-3-Hydroxydodecanoyl-CoA <=> NADH + H+ + 3-Oxododecanoyl-CoA  (cytosol)
   Genes: (peg.2115) or (peg.2193)

13. Decanoyl-CoA:acetyl-CoA C-acyltransferase, EC 2.3.1.16
   Acetyl-CoA + Decanoyl-CoA <=> CoA + 3-Oxododecanoyl-CoA  (cytosol)
   Genes: peg.2116

14. (S)-3-Hydroxytetradecanoyl-CoA:NAD+ oxidoreductase, EC 1.1.1.35
   NAD + (S)-3-Hydroxytetradecanoyl-CoA <=> NADH + H+ + 3-Oxotetradecanoyl-CoA  (cytosol)
   Genes: (peg.2115) or (peg.2193)

15. Lauroyl-CoA:acetyl-CoA C-acyltransferase, EC 2.3.1.16
   Acetyl-CoA + Lauroyl-CoA <=> CoA + 3-Oxotetradecanoyl-CoA  (cytosol)
   Genes: peg.2116

16. (S)-3-Hydroxyhexadecanoyl-CoA:NAD+ oxidoreductase, EC 1.1.1.35
   NAD + (S)-3-Hydroxyhexadecanoyl-CoA <=> NADH + H+ + 3-Oxopalmitoyl-CoA  (cytosol)
   Genes: (peg.2115) or (peg.2193)

17. myristoyl-CoA:acetylCoA C-myristoyltransferase, EC 2.3.1.16
   Acetyl-CoA + Myristoyl-CoA <=> CoA + 3-Oxopalmitoyl-CoA  (cytosol)
   Genes: peg.2116

Subsystem: Fatty acid elongation